Cardiolipin Biosynthesis CL(i-14:0/i-18:0/22:0/23:0) (SMP0464282)

Organism: Homo sapiens
Category: Metabolite Pathway / Metabolic

Description
Cardiolipin (CL) is an important component of the inner mitochondrial membrane where it constitutes about 20% of the total lipid composition. It is essential for the optimal function of numerous enzymes that are involved in mitochondrial energy metabolism (Wikipedia). Cardiolipin biosynthesis occurs mainly in the mitochondria, but there also exists an alternative synthesis route for CDP-diacylglycerol that takes place in the endoplasmic reticulum. This second route may supplement this pathway. All membrane-localized enzymes are coloured dark green in the image. First, dihydroxyacetone phosphate (or glycerone phosphate) from glycolysis is used by the cytosolic enzyme glycerol-3-phosphate dehydrogenase [NAD(+)] to synthesize sn-glycerol 3-phosphate. Second, the mitochondrial outer membrane enzyme glycerol-3-phosphate acyltransferase esterifies an acyl-group to the sn-1 position of sn-glycerol 3-phosphate to form 1-acyl-sn-glycerol 3-phosphate (lysophosphatidic acid or LPA). Third, the enzyme 1-acyl-sn-glycerol-3-phosphate acyltransferase converts LPA into phosphatidic acid (PA or 1,2-diacyl-sn-glycerol 3-phosphate) by esterifying an acyl-group to the sn-2 position of the glycerol backbone. PA is then transferred to the inner mitochondrial membrane to continue cardiolipin synthesis. Fourth, magnesium-dependent phosphatidate cytidylyltransferase catalyzes the conversion of PA into CDP-diacylglycerol. Fifth, CDP-diacylglycerol--glycerol-3-phosphate 3-phosphatidyltransferase synthesizes phosphatidylglycerophosphate (PGP). Sixth, phosphatidylglycerophosphatase and protein-tyrosine phosphatase dephosphorylates PGP to form phosphatidylglycerol (PG). Last, cardiolipin synthase catalyzes the synthesis of cardiolipin by transferring a phosphatidyl group from a second CDP-diacylglycerol to PG. It requires a divalent metal cation cofactor.

References
PMID 16678169, PMID 21173190, PMID 22409430, PMID 16460752, PMID 24549054, PMID 7772607, PMID 14702039, PMID 17974005